One subsystem of AGORA2 Escherichia coli E101, a genome-scale metabolic model of Escherichia coli E101, version 2.01: 4 reactions and 8 genes.

reaction | equation | compartment | EC | gene rule | PMID
Diphosphomevalonate Decarboxylase, Cytosol | (R)-5-Diphosphomevalonate + ATP → ADP + CO2 + Isopentenyl diphosphate + phosphate | cytosol | - | WP_000137657.1 | -
Isopentenyl-Diphosphate D-Isomerase | Isopentenyl diphosphate ⇌ Dimethylallyl diphosphate | cytosol | 5.3.3.2 | ESOG_RS14895 or WP_001192818.1 | -
(2E,6E)-farnesyl-diphosphate diphosphate-lyase(alpha-farnesene-forming) | Farnesyl diphosphate ⇌ alpha-Farnesene + Diphosphate | cytosol | - | WP_001297933.1 or ESOG_RS13200 | -
Mevalonate Kinase (ATP) Cytosol | ATP + (R)-mevalonate → (R)-5-phosphonatomevalonate(3-) + ADP + H+ | cytosol | - | WP_001219315.1 or ESOG_RS28175 or ESOG_RS02900 | -

Subsystem: Squalene and cholesterol synthesis